One subsystem of LPL_AU2 (Devlin-Moyer/macaw), a genome-scale metabolic model of Lactiplantibacillus plantarum WCFS1: 76 reactions and 97 genes.

1. Ribulose 5-phosphate 3-epimerase, EC 5.1.3.1
   D-Ribulose 5-phosphate <-> D-Xylulose 5-phosphate  (cytosol)
   Genes: lp_1621

2. ATP phosphoribosyltransferase, EC 2.4.2.17
   ATP C10H12N5O13P3 + 5-Phospho-alpha-D-ribose 1-diphosphate -> Diphosphate + 1-(5-Phosphoribosyl)-ATP  (cytosol)
   Genes: lp_2560

3. Phosphoribosyl-ATP pyrophosphatase, EC 3.6.1.31
   1-(5-Phosphoribosyl)-ATP + H2O -> H+ + Diphosphate + 1-(5-Phosphoribosyl)-AMP  (cytosol)
   Genes: (lp_2553) or (lp_2552)

4. Phosphoribosyl-AMP cyclohydrolase, EC 3.5.4.19
   H2O + 1-(5-Phosphoribosyl)-AMP -> 1-(5-Phosphoribosyl)-5-[(5-phosphoribosylamino)methylideneamino]imidazole-4-carboxamide  (cytosol)
   Genes: lp_2553

5. 1-(5-phosphoribosyl)-5-[(5-phosphoribosylamino)methylideneamino)imidazole-4-carboxamide isomerase, EC 5.3.1.16
   1-(5-Phosphoribosyl)-5-[(5-phosphoribosylamino)methylideneamino]imidazole-4-carboxamide <-> 5-[(5-phospho-1-deoxyribulos-1-ylamino)methylideneamino]-1-(5-phosphoribosyl)imidazole-4-carboxamide  (cytosol)
   Genes: lp_2556

6. Imidazole-glycerol-3-phosphate synthase, EC 2.4.2.-, 4.1.3.-, 4.3.2.
   L-Glutamine + 5-[(5-phospho-1-deoxyribulos-1-ylamino)methylideneamino]-1-(5-phosphoribosyl)imidazole-4-carboxamide -> D-erythro-1-(Imidazol-4-yl)glycerol 3-phosphate + H+ + 5-Amino-1-(5-Phospho-D-ribosyl)imidazole-4-carboxamide + L-Glutamate  (cytosol)
   Genes: lp_2557 and lp_2554

7. Imidazoleglycerol-phosphate dehydratase, EC 4.2.1.19
   D-erythro-1-(Imidazol-4-yl)glycerol 3-phosphate -> H2O + 3-(Imidazol-4-yl)-2-oxopropyl phosphate  (cytosol)
   Genes: lp_2558

8. Histidinol-phosphate transaminase, EC 2.6.1.9
   L-Glutamate + 3-(Imidazol-4-yl)-2-oxopropyl phosphate -> 2-Oxoglutarate + L-Histidinol phosphate  (cytosol)
   Genes: lp_2551

9. Acetylornithine transaminase, EC 2.6.1.11
   N2-Acetyl-L-ornithine + 2-Oxoglutarate <-> L-Glutamate + N-Acetyl-L-glutamate 5-semialdehyde  (cytosol)
   Genes: lp_0531

10. N-acetyl-g-glutamyl-phosphate reductase, EC 1.2.1.38
   NADP+ + Phosphate + N-Acetyl-L-glutamate 5-semialdehyde <-> NADPH + N-Acetyl-L-glutamyl 5-phosphate + H+  (cytosol)
   Genes: lp_0528

11. Succinyldiaminopimelate transaminase, EC 2.6.1.17
   2-Oxoglutarate + N-Succinyl-LL-2,6-diaminoheptanedioate <-> L-Glutamate + N-Succinyl-2-L-amino-6-oxoheptanedioate  (cytosol)
   Genes: (lp_0874) or (lp_1739) or (lp_1280) or (lp_0339) or (lp_0531)

12. Valine transaminase, EC 2.6.1.42, 2.6.1.6
   2-Oxoglutarate + L-Valine <-> L-Glutamate + 3-Methyl-2-oxobutanoate  (cytosol)
   Genes: lp_2390

13. Aspartate transaminase, EC 2.6.1.1
   2-Oxoglutarate + L-Aspartate <-> L-Glutamate + Oxaloacetate  (cytosol)
   Genes: (lp_1280) or (lp_0874) or (lp_2684) or (lp_1739) or (lp_0339) or (lp_2057)

14. Ornithine transacetylase, EC 2.3.1.35
   N2-Acetyl-L-ornithine + L-Glutamate <-> N-Acetyl-L-glutamate + Ornithine  (cytosol)
   Genes: lp_0529

15. Acetylglutamate kinase, EC 2.7.2.8
   N-Acetyl-L-glutamate + ATP C10H12N5O13P3 -> N-Acetyl-L-glutamyl 5-phosphate + ADP C10H12N5O10P2  (cytosol)
   Genes: lp_0530

16. Ornithine carbamoyltransferase, EC 2.1.3.3
   Ornithine + Carbamoyl phosphate <-> H+ + Phosphate + L-Citrulline  (cytosol)
   Genes: lp_0532

17. Argininosuccinate synthase, EC 6.3.4.5
   ATP C10H12N5O13P3 + L-Citrulline + L-Aspartate -> N(omega)-(L-Arginino)succinate + AMP C10H12N5O7P + H+ + Diphosphate  (cytosol)
   Genes: lp_0775

18. Argininosuccinate lyase, EC 4.3.2.1
   N(omega)-(L-Arginino)succinate <-> L-Arginine + Fumarate  (cytosol)
   Genes: lp_0776

19. Leucine transaminase, EC 2.6.1.42, 2.6.1.6, 2.6.1.67
   2-Oxoglutarate + L-Leucine <-> 4-Methyl-2-oxopentanoate + L-Glutamate  (cytosol)
   Genes: lp_2390

20. N-acetylglutamate synthase, EC 2.3.1.1
   L-Glutamate + Acetyl-CoA -> H+ + N-Acetyl-L-glutamate + CoA  (cytosol)
   Genes: lp_0529

21. Phosphoserine transaminase, EC 2.6.1.52
   3-Phosphohydroxypyruvate + L-Glutamate -> 2-Oxoglutarate + O-Phospho-L-serine  (cytosol)
   Genes: (lp_0710) or (lp_0204)

22. Isoleucine transaminase, EC 2.6.1.42
   2-Oxoglutarate + L-Isoleucine <-> L-Glutamate + (S)-3-Methyl-2-oxopentanoate  (cytosol)
   Genes: lp_2390

23. Glutamate 5-kinase, EC 2.7.2.11
   L-Glutamate + ATP C10H12N5O13P3 -> L-Glutamate 5-phosphate + ADP C10H12N5O10P2  (cytosol)
   Genes: lp_0016

24. Glutamate-5-semialdehyde dehydrogenase, EC 1.2.1.41
   L-Glutamate 5-phosphate + H+ + NADPH -> L-Glutamate 5-semialdehyde + NADP+ + Phosphate  (cytosol)
   Genes: lp_0017

25. Phenylalanine transaminase, EC 2.6.1.1, 2.6.1.5, 2.6.1.57
   2-Oxoglutarate + L-Phenylalanine <-> Phenylpyruvate + L-Glutamate  (cytosol)
   Genes: (lp_1280) or (lp_1739) or (lp_2557) or (lp_2551)

26. Histidinol-phosphatase, EC 3.1.3.15
   L-Histidinol phosphate + H2O -> L-Histidinol + Phosphate  (cytosol)
   Genes: lp_2563

27. Histidinol dehydrogenase, EC 1.1.1.23
   H2O + L-Histidinol + 2 NAD+ -> 3 H+ + L-Histidine + 2 NADH  (cytosol)
   Genes: lp_2559

28. Phosphoglycerate mutase, EC 5.4.2.1, 5.4.2.11, 5.4.2.12
   D-Glycerate 2-phosphate <-> 3-Phospho-D-glycerate  (cytosol)
   Genes: (lp_3170) or (lp_0597) or (lp_0971) or (lp_2868) or (lp_2170) or (lp_2785) or (lp_0900) or (lp_0205) or (lp_0901)

29. Phosphoglycerate dehydrogenase, EC 1.1.1.95
   3-Phospho-D-glycerate + NAD+ -> 3-Phosphohydroxypyruvate + H+ + NADH  (cytosol)
   Genes: (lp_2790) or (lp_0203) or (lp_0785)

30. Phosphoglycerate kinase, EC 2.7.2.3
   3-Phospho-D-glycerate + ATP C10H12N5O13P3 <-> ADP C10H12N5O10P2 + 3-Phospho-D-glyceroyl phosphate  (cytosol)
   Genes: lp_0790

31. Glyceraldehyde-3-phosphate dehydrogenase (NAD(P)+) (phosphorylating), EC 1.2.1.13, 1.2.1.59
   3-Phospho-D-glyceroyl phosphate + H+ + NADPH -> Glyceraldehyde 3-phosphate + NADP+ + Phosphate  (cytosol)
   Genes: lp_0789

32. Triose-phosphate isomerase, EC 5.3.1.1
   Dihydroxyacetone phosphate <-> Glyceraldehyde 3-phosphate  (cytosol)
   Genes: lp_0791

33. Glyceraldehyde-3-phosphate dehydrogenase, EC 1.2.1.12, 1.2.1.59
   Glyceraldehyde 3-phosphate + Phosphate + NAD+ <-> NADH + 3-Phospho-D-glyceroyl phosphate + H+  (cytosol)
   Genes: lp_0789

34. Tetrahydrodipicolinate succinylase, EC 2.3.1.117
   Succinyl-CoA + 2,3,4,5-Tetrahydrodipicolinate + H2O -> CoA + N-Succinyl-2-L-amino-6-oxoheptanedioate  (cytosol)
   Genes: lp_2264

35. Succinyl-diaminopimelate desuccinylase, EC 3.5.1.18
   H2O + N-Succinyl-LL-2,6-diaminoheptanedioate -> LL-2,6-Diaminoheptanedioate + Succinate  (cytosol)
   Genes: (lp_1923) or (lp_1321) or (lp_2855) or (lp_0488)

36. Diaminopimelate epimerase, EC 5.1.1.7
   LL-2,6-Diaminoheptanedioate <-> Meso-2,6-Diaminoheptanedioate  (cytosol)
   Genes: lp_2185

37. Diaminopimelate decarboxylase, EC 4.1.1.20
   H+ + Meso-2,6-Diaminoheptanedioate -> CO2 + L-Lysine  (cytosol)
   Genes: lp_1713

38. Serine O-acetyltransferase, EC 2.3.1.30
   L-Serine + Acetyl-CoA <-> CoA + O-Acetyl-L-serine  (cytosol)
   Genes: lp_0254

39. O-acetyl-L-serine sulfhydrylase, EC 2.5.1.47
   O-Acetyl-L-serine + Thiosulfate -> Acetate + S-Sulfo-L-cysteine  (cytosol)
   Genes: lp_2634

40. Cysteine synthase, EC 2.5.1.47, 2.5.1.65
   Hydrogen sulfide + O-Acetyl-L-serine -> H+ + L-Cysteine + Acetate  (cytosol)
   Genes: lp_0256

41. O-succinylhomoserine lyase (L-cysteine), EC 2.5.1.48
   L-Cysteine + O-Succinyl-L-homoserine -> L-Cystathionine + H+ + Succinate  (cytosol)
   Genes: lp_2634

42. Aspartate kinase, EC 2.7.2.4
   L-Aspartate + ATP C10H12N5O13P3 <-> ADP C10H12N5O10P2 + 4-Phospho-L-aspartate  (cytosol)
   Genes: (lp_2308) or (lp_0979)

43. Aspartate-semialdehyde dehydrogenase, EC 1.2.1.11
   L-Aspartate 4-semialdehyde + Phosphate + NADP+ <-> 4-Phospho-L-aspartate + NADPH + H+  (cytosol)
   Genes: (lp_2570) or (lp_1346)

44. S-adenosylhomocysteine nucleosidase, EC 3.2.2.9
   S-Adenosyl-L-homocysteine + H2O -> Adenine + S-Ribosyl-L-homocysteine  (cytosol)
   Genes: lp_2181

45. S-ribosylhomocysteine cleavage enzyme, EC 4.4.1.21
   S-Ribosyl-L-homocysteine -> 4,5-dihydroxy-2,3-pentanedione + L-Homocysteine  (cytosol)
   Genes: lp_0774

46. Methionine synthase, EC 2.1.1.13
   5-Methyltetrahydrofolate + L-Homocysteine -> L-Methionine + 5,6,7,8-Tetrahydrofolate + H+  (cytosol)
   Genes: lp_1375 and lp_1374

47. Methionine adenosyltransferase, EC 2.5.1.6
   ATP C10H12N5O13P3 + H2O + L-Methionine -> S-Adenosyl-L-methionine + Diphosphate + Phosphate  (cytosol)
   Genes: lp_1301

48. Glycine hydroxymethyltransferase, reversible, EC 2.1.2.1
   5,6,7,8-Tetrahydrofolate + L-Serine <-> H2O + Glycine + 5,10-Methylenetetrahydrofolate  (cytosol)
   Genes: lp_2375

49. 5 methyltetrahydropteroyltriglutamate homocysteine S methyltransferase, EC 2.1.1.14
   L-Homocysteine + 5 Methyltetrahydropteroyltri L glutamate C25H36N8O12 -> L-Methionine + Tetrahydropteroyltri L glutamate C24H34N8O12  (cytosol)
   Genes: lp_1375

50. Cystathionine beta synthase, EC 4.2.1.22
   L-Homocysteine + L-Serine -> H2O + L-Cystathionine  (cytosol)
   Genes: lp_0256

51. Pyrroline-5-carboxylate reductase, EC 1.5.1.2
   NADPH + 2 H+ + 1-Pyrroline-5-carboxylate -> NADP+ + L-Proline  (cytosol)
   Genes: lp_0561

52. Enolase, EC 4.2.1.11
   D-Glycerate 2-phosphate <-> H2O + Phosphoenolpyruvate  (cytosol)
   Genes: lp_0792

53. 3-deoxy-D-arabino-heptulosonate 7-phosphate synthetase, EC 2.5.1.54
   D-Erythrose 4-phosphate + Phosphoenolpyruvate + H2O -> 2-Dehydro-3-deoxy-D-arabino-heptonate 7-phosphate + Phosphate  (cytosol)
   Genes: lp_1085

54. 3-dehydroquinate synthase, EC 4.2.3.4
   2-Dehydro-3-deoxy-D-arabino-heptonate 7-phosphate -> Phosphate + 3-Dehydroquinate  (cytosol)
   Genes: lp_1086

55. 3-dehydroquinate dehydratase, irreversible, EC 4.2.1.10
   3-Dehydroquinate -> 3-Dehydroshikimate + H2O  (cytosol)
   Genes: lp_3493

56. Shikimate dehydrogenase, EC 1.1.1.25, 1.1.1.282
   3-Dehydroshikimate + H+ + NADPH <-> Shikimate + NADP+  (cytosol)
   Genes: (lp_3498) or (lp_3499) or (lp_3494) or (lp_1084)

57. Shikimate kinase, EC 2.7.1.71
   ATP C10H12N5O13P3 + Shikimate -> ADP C10H12N5O10P2 + Shikimate 5-phosphate + H+  (cytosol)
   Genes: lp_2033

58. 3-phosphoshikimate 1-carboxyvinyltransferase, EC 2.5.1.19
   Shikimate 5-phosphate + Phosphoenolpyruvate <-> 5-O-(1-Carboxyvinyl)-3-phosphoshikimate + Phosphate  (cytosol)
   Genes: lp_2035

59. Chorismate synthase, EC 4.2.3.5
   5-O-(1-Carboxyvinyl)-3-phosphoshikimate -> Chorismate + Phosphate  (cytosol)
   Genes: lp_2037

60. Anthranilate synthase, EC 4.1.3.27
   L-Glutamine + Chorismate -> L-Glutamate + H+ + Pyruvate + Anthranilate  (cytosol)
   Genes: (lp_1652 and lp_1653) or (lp_1652) or (lp_0117)

61. Anthranilate phosphoribosyltransferase, EC 2.4.2.18
   Anthranilate + 5-Phospho-alpha-D-ribose 1-diphosphate -> N-(5-Phospho-D-ribosyl)anthranilate + Diphosphate  (cytosol)
   Genes: lp_1654

62. Phosphoribosylanthranilate isomerase (irreversible), EC 5.3.1.24
   N-(5-Phospho-D-ribosyl)anthranilate -> 1-(2-Carboxyphenylamino)-1-deoxy-D-ribulose 5-phosphate  (cytosol)
   Genes: (lp_1656) or (lp_2556)

63. Indole-3-glycerol-phosphate synthase, EC 4.1.1.48
   1-(2-Carboxyphenylamino)-1-deoxy-D-ribulose 5-phosphate + H+ -> H2O + C'-(3-Indolyl)-glycerol 3-phosphate + CO2  (cytosol)
   Genes: lp_1655

64. Tryptophan synthase (indoleglycerol phosphate), EC 4.2.1.20
   C'-(3-Indolyl)-glycerol 3-phosphate + L-Serine -> Glyceraldehyde 3-phosphate + H2O + L-Tryptophan  (cytosol)
   Genes: lp_1657 and lp_1658

65. 2-aceto-2-hydroxybutanoate synthase, EC 2.2.1.6
   2-Oxobutanoate + H+ + Pyruvate -> CO2 + (S)-2-Aceto-2-hydroxybutanoate  (cytosol)
   Genes: lp_1005

66. Pyruvate carboxylase, EC 6.4.1.1
   ATP C10H12N5O13P3 + Bicarbonate + Pyruvate -> ADP C10H12N5O10P2 + H+ + Oxaloacetate + Phosphate  (cytosol)
   Genes: lp_2136

67. Acetolactate synthase, EC 2.2.1.6
   H+ + 2 Pyruvate -> (S)-2-Acetolactate + CO2  (cytosol)
   Genes: (lp_0852) or (lp_3589) or (lp_3587) or (lp_0849) or (lp_2629) or (lp_1005)

68. Chorismate mutase, EC 5.4.99.5
   Chorismate -> Prephenate  (cytosol)
   Genes: lp_1085

69. Pyruvate kinase, EC 2.7.1.40
   ADP C10H12N5O10P2 + Phosphoenolpyruvate + H+ -> Pyruvate + ATP C10H12N5O13P3  (cytosol)
   Genes: lp_1897

70. Pyrroline-5-carboxylate reductase(nadh), EC 1.5.1.2, 1.5.99.8
   1-Pyrroline-5-carboxylate + 2 H+ + NADH -> NAD+ + L-Proline  (cytosol)
   Genes: lp_0561

71. Homoserine O-succinyltransferase, EC 2.3.1.46
   L-Homoserine + Succinyl-CoA -> CoA + O-Succinyl-L-homoserine  (cytosol)
   Genes: lp_2537

72. Homoserine dehydrogenase (NADPH), EC 1.1.1.3
   L-Homoserine + NADP+ <-> L-Aspartate 4-semialdehyde + H+ + NADPH  (cytosol)
   Genes: (lp_0571) or (lp_2535)

73. Homoserine dehydrogenase  NADH   irreversible, EC 1.1.1.3
   L-Aspartate 4-semialdehyde + NADH + H+ <-> L-Homoserine + NAD+  (cytosol)
   Genes: (lp_0571) or (lp_2535)

74. Homoserine kinase, EC 2.7.1.39
   ATP C10H12N5O13P3 + L-Homoserine -> ADP C10H12N5O10P2 + H+ + O-Phospho-L-homoserine  (cytosol)
   Genes: lp_0572

75. Threonine synthase, EC 4.2.3.1
   O-Phospho-L-homoserine + H2O -> Phosphate + L-Threonine  (cytosol)
   Genes: lp_2758

76. Threonine aldolase, EC 4.1.2.48, 4.1.2.5
   L-Threonine -> Acetaldehyde + Glycine  (cytosol)
   Genes: lp_2375

Genes: lp_0531, lp_0789, lp_2537, lp_1621, lp_0774, lp_2634, lp_3493, lp_0874, lp_1739, lp_1280, lp_0339, lp_2557, lp_2554, lp_2560, lp_3170, lp_0597, lp_0971, lp_2868, lp_2170, lp_2785, lp_0900, lp_0205, lp_0901, lp_0256, lp_2033, lp_2375, lp_0532, lp_2264, lp_0776, lp_0571, lp_2535, lp_1657, lp_1658, lp_1085, lp_1652, lp_1653, lp_0117, lp_1923, lp_1321, lp_2855, lp_0488, lp_2553, lp_2552, lp_2390, lp_2684, lp_2057, lp_0529, lp_2570, lp_1346, lp_0791, lp_2556, lp_1005, lp_1086, lp_1301, lp_0254, lp_2136, lp_0530, lp_0572, lp_2308, lp_0979, lp_1897, lp_2559, lp_0775, lp_2181, lp_2758, lp_2037, lp_1656, lp_0852, lp_3589, lp_3587, lp_0849, lp_2629, lp_0528, lp_2563, lp_2790, lp_0203, lp_0785, lp_1375, lp_1374, lp_1655, lp_0710, lp_0204, lp_0561, lp_1654, lp_3498, lp_3499, lp_3494, lp_1084, lp_0017, lp_0792, lp_2185, lp_0016, lp_2551, lp_0790, lp_1713, lp_2558, lp_2035

Subsystem: map01230